AGORA2 Prevotella nigrescens ATCC 33563: Pentose phosphate pathway
Organism: Prevotella nigrescens ATCC 33563
10 reactions and 11 genes.
Reactions are grouped by the subsystem they have in other AGORA2 strains.

reaction | equation | compartment | EC | gene rule | PMID
DRPAr: 2-Deoxy-D-ribose-5-phosphate acetaldehyde-lyase | 2-deoxy-D-ribose 5-phosphate(2-) <=> Acetaldehyde + Glyceraldehyde 3-phosphate | cytoplasm | 4.1.2.4 | g.28899.CDS.1832 | -
TALA: Transaldolase | Glyceraldehyde 3-phosphate + Sedoheptulose 7-phosphate <=> D-Erythrose 4-phosphate + D-Fructose 6-phosphate | cytoplasm | 2.2.1.2 | - | -
FBA3: Sedoheptulose 1,7-bisphosphate D-glyceraldehyde-3-phosphate-lyase | Sedoheptulose 1,7-bisphosphate <=> Dihydroxyacetone phosphate + D-Erythrose 4-phosphate | cytoplasm | 4.1.2.13 | g.28899.CDS.1851 | -
TKT2: Transketolase | D-Erythrose 4-phosphate + D-xylulose 5-phosphate(2-) <=> D-Fructose 6-phosphate + Glyceraldehyde 3-phosphate | cytoplasm | 2.2.1.1 | 997352.4.733_42.peg | -
TKT1: Transketolase | alpha-D-Ribose 5-phosphate + D-xylulose 5-phosphate(2-) <=> Glyceraldehyde 3-phosphate + Sedoheptulose 7-phosphate | cytoplasm | 2.2.1.1 | 997352.4.733_42.peg | -
PFK_3: ATPSedoheptulose 7-phosphate 1-phosphotransferase | ATP + Sedoheptulose 7-phosphate => ADP + H+ + Sedoheptulose 1,7-bisphosphate | cytoplasm | 2.7.1.11 | g.28899.CDS.43 or g.28899.CDS.2031 or g.28899.CDS.2025 | -
PPM: Phosphopentomutase | alpha-D-Ribose 1-phosphate <=> alpha-D-Ribose 5-phosphate | cytoplasm | 5.4.2.-, 5.4.2.2, 5.4.2.7 | g.28899.CDS.41 | -
PRPPS: Phosphoribosylpyrophosphate Synthetase | ATP + alpha-D-Ribose 5-phosphate <=> AMP + H+ + 5-Phospho-alpha-D-ribose 1-diphosphate | cytoplasm | 2.7.6.1 | g.28899.CDS.660 | -
RPI: Ribose-5-Phosphate Isomerase | alpha-D-Ribose 5-phosphate <=> D-ribulose 5-phosphate(2-) | cytoplasm | 5.3.1.6 | 997352.4.732_40.peg | -
RPE: Ribulose 5-Phosphate 3-Epimerase | D-ribulose 5-phosphate(2-) <=> D-xylulose 5-phosphate(2-) | cytoplasm | 5.1.3.1 | g.28899.CDS.656 or g.28899.CDS.823 | -